One subsystem of SRR9206076.asm1 (Gibbons-Lab/2021_microbiome_course_data), a genome-scale metabolic model of an organism or community that the file does not name: 4 reactions and 7 genes.
The model file names no subsystems; reactions are grouped by the subsystem or pathway that their identifiers have in BiGG, VMH, KEGG or MetaCyc, so a group may be only a fragment of its pathway.

- Dodecanoyl-ACP (n-C12:0ACP) + 2 H+ + Malonyl-[acyl-carrier protein] + NADPH => Acyl carrier protein + CO2 + H2O + NADP+ + Cis-tetradec-7-enoyl-[acyl-carrier protein] (n-C14:1) in the cytosol. Fatty acid biosynthesis (n-C14:1), encoded by (k141_14_26 and k141_355_95 and k141_374_44 and k141_385_125 and k141_418_57) or (k141_355_95 and k141_374_44 and k141_385_125 and k141_392_168 and k141_418_57).
- Acetyl-CoA + 23 H+ + 8 Malonyl CoA + 16 NADPH => 8 CO2 + 9 CoA + 7 H2O + 16 NADP+ + Octadecanoate (n-C18:0) in the cytosol. B-ketoacyl synthetase (octadecanoate) (EC 2.3.1.41), encoded by (k141_14_26 and k141_166_3 and k141_355_95 and k141_418_57) or (k141_14_26 and k141_166_3 and k141_355_95 and k141_385_125 and k141_418_57).
- Acetyl-CoA + 22 H+ + 8 Malonyl CoA + 15 NADPH => 8 CO2 + 9 CoA + 7 H2O + 15 NADP+ + Octadecenoate (n-C18:1) in the cytosol. B-ketoacyl synthetase (n-C18:1), encoded by (k141_14_26 and k141_166_3 and k141_355_95 and k141_418_57) or (k141_14_26 and k141_166_3 and k141_355_95 and k141_385_125 and k141_418_57).
- Acetyl-CoA + 19 H+ + 7 Malonyl CoA + 13 NADPH => 7 CO2 + 8 CoA + 6 H2O + Hexadecenoate (n-C16:1) + 13 NADP+ in the cytosol. B-ketoacyl synthetase (n-C16:1), encoded by (k141_14_26 and k141_166_3 and k141_355_95 and k141_418_57) or (k141_14_26 and k141_166_3 and k141_355_95 and k141_385_125 and k141_418_57).

Genes: k141_14_26, k141_355_95, k141_374_44, k141_385_125, k141_418_57, k141_392_168, k141_166_3

Subsystem: Fatty acid synthesis